KBase model GCF_000196115.1: Lipopolysaccharide biosynthesis
Organism: Rhodopirellula baltica SH 1
18 reactions and 9 genes.
The model file names no subsystems; reactions are grouped by the subsystem or pathway that their identifiers have in BiGG, VMH, KEGG or MetaCyc, so a group may be only a fragment of its pathway.

- H2O + Phosphoenolpyruvate + D-Arabinose5-phosphate → Phosphate + 3-Deoxy-D-manno-octulosonate8-phosphate in the cytosol. phosphoenolpyruvate:D-arabinose-5-phosphate C-(1-carboxyvinyl)transferase (phosphate-hydrolysing, 2-carboxy-2-oxoethyl-forming) (EC 2.5.1.55, 4.1.2.16), encoded by RB6563.
- H2O + 3-Deoxy-D-manno-octulosonate8-phosphate → Phosphate + KDO in the cytosol. 3-Deoxy-D-manno-octulosonate-8-phosphate 8-phosphohydrolase (EC 3.1.3.45), encoded by RB9821.
- CTP + KDO → PPi + H+ + CMP-KDO in the cytosol. CTP:3-deoxy-D-manno-octulosonate cytidylyltransferase (EC 2.7.7.38), encoded by RB12690.
- CMP-KDO + KDO-lipid IV(A) → CMP + H+ + kdo2-lipid iva in the cytosol. CMP-3-deoxy-D-manno-oct-2-ulosonate:(KDO)-lipid IVA 3-deoxy-D-manno-oct-2-ulosonate transferase (EC 2.4.99.13), no gene assigned.
- kdo2-lipid iva + Dodecanoyl-ACP → Lauroyl-KDO2-lipid IV(A) + ACP in the cytosol. Endotoxin Synthesis (lauroyl transferase) (EC 2.3.1.-, 2.3.1.241), encoded by RB7285.
- Lauroyl-KDO2-lipid IV(A) + Myristoyl-ACP → kdo2-lipid a + ACP in the cytosol. Endotoxin Synthesis (myristoyl transferase) (EC 2.3.1.-), no gene assigned.
- CMP-KDO + Lipid IV(A) → CMP + H+ + KDO-lipid IV(A) in the cytosol. CMP-3-deoxy-D-manno-oct-2-ulosonate:lipid IVA 3-deoxy-D-manno-oct-2-ulosonate transferase (EC 2.4.99.12), no gene assigned.
- UDP-N-acetylglucosamine + H+ + HMA → UDP-3-O-(beta-hydroxymyristoyl)-N-acetylglucosamine + ACP in the cytosol. (R)-3-Hydroxytetradecanoly-[acyl-carrier-protein]:UDP-N-acetyl-glucosamine 3-O-(3-hydroxytetradecanoyl)transferase (EC 2.3.1.129), encoded by RB4936.
- H2O + UDP-3-O-(beta-hydroxymyristoyl)-N-acetylglucosamine ⇌ Acetate + UDP-3-O-(beta-hydroxymyristoyl)-D-glucosamine in the cytosol. UDP-3-O-[(3R)-3-hydroxymyristoyl]-N-acetylglucosamine amidohydrolase (EC 3.5.1.108), encoded by RB4934.
- UDP-3-O-(beta-hydroxymyristoyl)-D-glucosamine + HMA → UDP-2,3-bis(3-hydroxytetradecanoyl)glucosamine + ACP in the cytosol. (3R)-3-hydroxymyristoyl-[acyl-carrier protein]:UDP-3-O-[(3R)-3-hydroxymyristoyl]-alpha-D-glucosamine N-acetyltransferase (EC 2.3.1.191), encoded by RB10539.
- UDP-2,3-bis(3-hydroxytetradecanoyl)glucosamine + Lipid X ⇌ UDP + Lipid A disaccharide in the cytosol. UDP-2,3-bis(3-hydroxytetradecanoyl)glucosamine:2,3-bis-(3-hydroxytetradecanoyl)-alpha-D-glucosaminyl-1-phosphate 2,3-bis(3-hydroxytetradecanoyl)-glucosaminyltransferase (EC 2.4.1.182), encoded by RB2725.
- ATP + Lipid A disaccharide ⇌ ADP + H+ + Lipid IV(A) in the cytosol. ATP:2,3,2',3'-tetrakis(3-hydroxytetradecanoyl)-D-glucosaminyl-beta-D-1,6-glucosaminyl-alpha-phosphate 4-O'-phosphotransferase (EC 2.7.1.130), encoded by RB7300.
- H2O + UDP-2,3-bis(3-hydroxytetradecanoyl)glucosamine → 2 H+ + UMP + Lipid X in the cytosol. UDP-2,3-bis[(3R)-3-hydroxymyristoyl]-alpha-D-glucosamine 2,3-bis[(3R)-3-hydroxymyristoyl]-beta-D-glucosaminyl 1-phosphate phosphohydrolase (EC 3.6.1.54), no gene assigned.
- Sedoheptulose7-phosphate → D-Glycero-D-manno-heptose7-phosphate in the cytosol. D-glycero-beta-D-manno-heptose-7-phosphate aldose-ketose-isomerase (EC 5.3.1.28), no gene assigned.
- ATP + D-Glycero-D-manno-heptose7-phosphate → ADP + H+ + D-Glycero-D-manno-heptose1-7-bisphosphate in the cytosol. ATP:D-glycero-beta-D-manno-heptose 7-phosphate 1-phosphotransferase (EC 2.7.1.167), no gene assigned.
- H2O + D-Glycero-D-manno-heptose1-7-bisphosphate → Phosphate + D-Glycero-D-manno-heptose1-phosphate in the cytosol. D-glycero-beta-D-manno-heptose 1,7-bisphosphate 7-phosphohydrolase (EC 3.1.3.82), no gene assigned.
- ATP + D-Glycero-D-manno-heptose1-phosphate → PPi + ADP-D-glycero-D-manno-heptose in the cytosol. ATP:D-glycero-beta-D-manno-heptose 1-phosphate adenylyltransferase (EC 2.7.7.70), no gene assigned.
- ADP-D-glycero-D-manno-heptose → ADP-L-glycero-D-manno-heptose in the cytosol. ADP-D-glycero-D-manno-heptose 6-epimerase (EC 5.1.3.20), no gene assigned.

Genes: RB7300, RB6563, RB9821, RB2725, RB10539, RB4934, RB12690, RB7285, RB4936